SRR9222308.asm1 (Gibbons-Lab/2021_microbiome_course_data): Transport, extracellular
Organism: an organism or community that the file does not name
54 reactions and 43 genes.
The model file names no subsystems; reactions are grouped by the subsystem or pathway that their identifiers have in BiGG, VMH, KEGG or MetaCyc, so a group may be only a fragment of its pathway.

- L Arabinitol [extracellular space] <=> L Arabinitol [cytosol]. L arabinitol transport via passive diffusion, no gene assigned.
- Acetaldehyde [extracellular space] <=> Acetaldehyde [cytosol]. Acetaldehyde reversible transport, spontaneous (no gene).
- N-Acetyl-D-mannosamine [extracellular space] + Phosphoenolpyruvate [cytosol] => N-Acetyl-D-mannosamine 6-phosphate [cytosol] + Pyruvate [cytosol]. N-acetyl-D-mannosamine transport via PTS, encoded by k79_92_217 or (k79_103_73 and k79_103_74).
- N-Acetylneuraminate [extracellular space] + H+ [extracellular space] => N-Acetylneuraminate [cytosol] + H+ [cytosol]. N-acetylneuraminate proton symport, encoded by k79_85_44.
- L-Alanine [extracellular space] + H+ [extracellular space] => L-Alanine [cytosol] + H+ [cytosol]. L alanine reversible transport via proton symport, encoded by k79_61_37 or k79_67_52.
- L-Alanine [extracellular space] + Sodium [extracellular space] => L-Alanine [cytosol] + Sodium [cytosol]. Alanine-Sodium symporter, encoded by k79_21_40 or k79_61_37 or k79_67_52 or k79_83_122.
- L-Asparagine [extracellular space] + Sodium [extracellular space] => L-Asparagine [cytosol] + Sodium [cytosol]. L-asparagine transport in via sodium symport, encoded by k79_21_40 or k79_83_122.
- Benzoate [extracellular space] <=> Benzoate [cytosol]. Benzoate transport (diffusion), spontaneous (no gene).
- ATP [cytosol] + 2 Calcium [cytosol] + H2O [cytosol] => ADP [cytosol] + 2 Calcium [extracellular space] + H+ [extracellular space] + Phosphate [cytosol]. CAATPS, encoded by k79_19_89.
- CO2 [extracellular space] <=> CO2 [cytosol]. CO2 transporter via diffusion, spontaneous (no gene).
- L-Cysteine [extracellular space] + H+ [extracellular space] => L-Cysteine [cytosol] + H+ [cytosol]. L cysteine reversible transport via proton symport, encoded by k79_67_57.
- Cytidine [extracellular space] + Sodium [extracellular space] => Cytidine [cytosol] + Sodium [cytosol]. Cytidine transport in via sodium symport, encoded by k79_101_162.
- Deoxyadenosine [extracellular space] + H+ [extracellular space] => Deoxyadenosine [cytosol] + H+ [cytosol]. Deoxyadenosine transport in via proton symport, encoded by k79_101_162.
- Deoxycytidine [extracellular space] + H+ [extracellular space] => Deoxycytidine [cytosol] + H+ [cytosol]. Deoxycytidine transport in via proton symport, encoded by k79_101_162.
- Deoxyguanosine [extracellular space] + H+ [extracellular space] => Deoxyguanosine [cytosol] + H+ [cytosol]. Deoxyguanosine transport in via proton symport, encoded by k79_101_162.
- Deoxyinosine [extracellular space] + H+ [extracellular space] => Deoxyinosine [cytosol] + H+ [cytosol]. Deoxyinosine transport in via proton symport, encoded by k79_101_162.
- ATP [cytosol] + Deoxyribose [extracellular space] + H2O [cytosol] => ADP [cytosol] + Deoxyribose [cytosol] + H+ [cytosol] + Phosphate [cytosol]. Deoxyribose transport via ABC system, encoded by k79_35_41.
- Deoxyuridine [extracellular space] + H+ [extracellular space] => Deoxyuridine [cytosol] + H+ [cytosol]. Deoxyuridine transport in via proton symport, encoded by k79_101_162.
- Ethanolamine [extracellular space] <=> Ethanolamine [cytosol]. Ethanolamine transport via diffusion  extracellular, encoded by k79_67_30.
- Fe2+ [extracellular space] => Fe2+ [cytosol]. Iron  II  transport, encoded by k79_101_148 or k79_27_1 or k79_27_2 or k79_27_3 or k79_41_70 or k79_67_62 or k79_92_211.
- N-Formimidoyl-L-glutamate [cytosol] <=> N-Formimidoyl-L-glutamate [extracellular space]. Transport of N-Formimidoyl-L-Glutamate, no gene assigned.
- Formate [cytosol] => Formate [extracellular space]. Formate transport via diffusion, encoded by k79_83_103.
- D-Fructose [extracellular space] + Phosphoenolpyruvate [cytosol] => D-Fructose 6-phosphate [cytosol] + Pyruvate [cytosol]. Fructose transport via PEP:Pyr PTS (f6p generating), encoded by k79_106_30 or k79_118_30 or k79_61_79 or (k79_28_28 and k79_28_29) or (k79_61_78 and k79_61_80) or (k79_61_79 and k79_61_80) or (k79_61_78 and k79_61_79 and k79_61_80).
- Fumarate [extracellular space] + 2 H+ [extracellular space] => Fumarate [cytosol] + 2 H+ [cytosol]. Fumarate transport via proton symport (2 H), encoded by k79_67_57.
- Glycolaldehyde [extracellular space] <=> Glycolaldehyde [cytosol]. Glycoaldehydye reversible transport, no gene assigned.
- Glycolate [extracellular space] <=> Glycolate [cytosol]. Glycolate transport via diffusion, no gene assigned.
- Glycine [extracellular space] + H+ [extracellular space] => Glycine [cytosol] + H+ [cytosol]. Glycine reversible transport via proton symport, encoded by k79_61_37 or k79_67_52.
- Glycine [extracellular space] + Sodium [extracellular space] => Glycine [cytosol] + Sodium [cytosol]. Glycine transport via sodium symport, encoded by k79_21_40 or k79_67_52 or k79_83_122.
- Guanine [extracellular space] <=> Guanine [cytosol]. Guanine transport, encoded by k79_92_223.
- Guanine [extracellular space] + H+ [extracellular space] => Guanine [cytosol] + H+ [cytosol]. Guanine reversible transport via proton symport, encoded by k79_55_8.
- H2O [extracellular space] <=> H2O [cytosol]. H2O transport via diffusion, spontaneous (no gene).
- H+ [extracellular space] + Hypoxanthine [extracellular space] => H+ [cytosol] + Hypoxanthine [cytosol]. Hypoxanthine reversible transport via proton symport, encoded by k79_55_8.
- H+ [extracellular space] + Potassium [extracellular space] => H+ [cytosol] + Potassium [cytosol]. Potassium reversible transport  via proton symport, encoded by k79_106_56 or (k79_101_93 and k79_65_3) or (k79_106_56 and k79_65_3).
- ATP [cytosol] + H2O [cytosol] + Maltotetraose [extracellular space] => ADP [cytosol] + H+ [cytosol] + Maltotetraose [cytosol] + Phosphate [cytosol]. Maltotetraose transport via ABC system (EC 3.6.3), encoded by k79_93_2 and k79_93_3.
- H+ [extracellular space] + Maltose [extracellular space] => H+ [cytosol] + Maltose [cytosol]. Maltose transport in via proton symport, encoded by k79_85_44.
- 2 H+ [extracellular space] + L-Malate [extracellular space] => 2 H+ [cytosol] + L-Malate [cytosol]. Malate transport via proton symport (2 H), encoded by k79_67_57.
- H+ [extracellular space] + D-Mannose [extracellular space] => H+ [cytosol] + D-Mannose [cytosol]. D mannose transport in via proton symport, encoded by k79_85_44.
- H+ [extracellular space] + Sodium [cytosol] => H+ [cytosol] + Sodium [extracellular space]. Sodium proton antiporter  HNA is 11, encoded by k79_109_22 or k79_119_39 or k79_19_97 or k79_94_32.
- Ammonium [extracellular space] <=> Ammonium [cytosol]. Ammonia reversible transport, encoded by k79_92_156.
- NMN [extracellular space] => NMN [cytosol]. NMN permease, encoded by k79_90_2.
- H+ [extracellular space] + NMN [extracellular space] => H+ [cytosol] + NMN [cytosol]. Nmntp, encoded by k79_90_2.
- Nitric oxide [extracellular space] <=> Nitric oxide [cytosol]. NO transport (diffusion), no gene assigned.
- Octadecenoate (n-C18:1) [extracellular space] <=> Octadecenoate (n-C18:1) [cytosol]. Octadecenoate  n C181  transport in via uniport, no gene assigned.
- Phenylacetaldehyde [cytosol] <=> Phenylacetaldehyde [extracellular space]. Phenylacetaldehyde transport  extracellular, no gene assigned.
- Protoheme [extracellular space] <=> Protoheme [cytosol]. Heme transport, no gene assigned.
- Pyridoxine [extracellular space] <=> Pyridoxine [cytosol]. Pyridoxine transport via diffusion, no gene assigned.
- H+ [extracellular space] + Spermidine [cytosol] => H+ [cytosol] + Spermidine [extracellular space]. Spermidine transport in via proton antiport, no gene assigned.
- H+ [extracellular space] + Succinate [extracellular space] => H+ [cytosol] + Succinate [cytosol]. Succinate transport via proton symport, encoded by k79_67_57.
- H+ [extracellular space] + Sucrose [extracellular space] => H+ [cytosol] + Sucrose [cytosol]. Sucrose transport in via proton symport, encoded by k79_85_44.
- Sodium [extracellular space] + Thymidine [extracellular space] => Sodium [cytosol] + Thymidine [cytosol]. Thymidine transport in via sodium symport, encoded by k79_101_162.
- Thymine [extracellular space] <=> Thymine [cytosol]. Thymine reversible transport via facilated diffusion, encoded by k79_92_223.
- Uracil [extracellular space] <=> Uracil [cytosol]. Uracil transport via facilated diffusion, encoded by k79_55_24 or k79_92_223.
- H+ [extracellular space] + Uridine [extracellular space] => H+ [cytosol] + Uridine [cytosol]. Uridine transport in via proton symport, encoded by k79_101_162.
- D-Xylose [extracellular space] <=> D-Xylose [cytosol]. D xylose reversible transport, encoded by k79_100_30 or (k79_61_78 and k79_61_80).

Genes: k79_92_217, k79_103_73, k79_103_74, k79_85_44, k79_61_37, k79_67_52, k79_21_40, k79_83_122, k79_19_89, k79_67_57, k79_101_162, k79_35_41, k79_67_30, k79_101_148, k79_27_1, k79_27_2, k79_27_3, k79_41_70, k79_67_62, k79_92_211, k79_83_103, k79_106_30, k79_118_30, k79_61_79, k79_28_28, k79_28_29, k79_61_78, k79_61_80, k79_92_223, k79_55_8, k79_106_56, k79_101_93, k79_65_3, k79_93_2, k79_93_3, k79_109_22, k79_119_39, k79_19_97, k79_94_32, k79_92_156, k79_90_2, k79_55_24, k79_100_30